Sphingolipid metabolism in Mus musculus (part 1 of 2)
Subsystem of Mus musculus (SchroederLabWSU/ecMMU1868-TPS), a genome-scale metabolic model of Mus musculus. It holds 237 reactions and 123 genes.

1. Lactosylceramide 4-alpha-galactosyltransferase
   Galactosyl Glucosyl Ceramide + 0.285315 prot_A0A2R8VI36 + Uridine-5'-Diphosphate-D-Galactose -> H+ + Trihexosyl Ceramide + Uridine Diphosphate  (cytoplasm)
   Genes: A4galt
   MetaNetX MNXR95128

2. Arylsulfatase A
   H2O [lysosome] + 0.256156 prot_O54984 [cytoplasm] + Sulfatide Galactocerebroside [lysosome] -> D-Galactosyl-N-Acylsphingosine [lysosome] + H+ [lysosome] + Sulfate [lysosome]
   Genes: Arsa
   MetaNetX MNXR95959

3. Galactocerebrosidase
   D-Galactosyl-N-Acylsphingosine [lysosome] + H2O [lysosome] + 0.123808 prot_P54818 [cytoplasm] -> N-Acylsphingosine [lysosome] + D-Galactose [lysosome]
   Genes: Galc
   MetaNetX MNXR99954

4. UDP-GlcNAc:betaGal beta-1,3-N-acetylglucosaminyltransferase 3, Golgi apparatus
   D-Glucosyl-N-Acylsphingosine [Golgi] + 148.028 prot_Q3UNJ7 [cytoplasm] + Uridine-5'-Diphosphate-D-Galactose [Golgi] -> Galactosyl Glucosyl Ceramide [Golgi] + H+ [Golgi] + Uridine Diphosphate [Golgi]
   Genes: B3gnt3
   MetaNetX MNXR96197

5. Lactosylceramide 4-alpha-galactosyltransferase
   Galactosyl Glucosyl Ceramide [Golgi] + 0.285315 prot_A0A2R8VI36 [cytoplasm] + Uridine-5'-Diphosphate-D-Galactose [Golgi] -> H+ [Golgi] + Trihexosyl Ceramide [Golgi] + Uridine Diphosphate [Golgi]
   Genes: A4galt
   MetaNetX MNXR95128

6. Beta-1,3-galactosyltransferase 3
   9678.22 prot_Q920V1 [cytoplasm] + Trihexosyl Ceramide [Golgi] + Uridine-5'-Diphosphate-N-Acetyl-D-Galactosamine [Golgi] -> Globoside [Golgi] + H+ [Golgi] + Uridine Diphosphate [Golgi]
   Genes: B3galnt1
   MetaNetX MNXR96155

7. Beta-1,3-galactosyltransferase 5
   Globoside [Golgi] + 124.875 prot_Q9JI67 [cytoplasm] + Uridine-5'-Diphosphate-D-Galactose [Golgi] -> Galactosylgloboside [Golgi] + H+ [Golgi] + Uridine Diphosphate [Golgi]
   Genes: B3galt5
   MetaNetX MNXR96165

8. UDP-GlcNAc:betaGal beta-1,3-N-acetylglucosaminyltransferase 3, Golgi apparatus
   Galactosylgloboside [Golgi] + 7.54138 prot_Q3UNJ7 [cytoplasm] + Uridine-5'-Diphosphate-N-Acetyl-Alpha-D-Glucosamine [Golgi] -> GlcNac-Gal Globoside [Golgi] + H+ [Golgi] + Uridine Diphosphate [Golgi]
   Genes: B3gnt3
   MetaNetX MNXR96188

9. UDP-GlcNAc:betaGal beta-1,3-N-acetylglucosaminyltransferase 3, Golgi apparatus
   GlcNac-Gal Globoside [Golgi] + 148.028 prot_Q3UNJ7 [cytoplasm] + Uridine-5'-Diphosphate-D-Galactose [Golgi] -> Gal-GlcNac-Gal Globoside [Golgi] + H+ [Golgi] + Uridine Diphosphate [Golgi]
   Genes: B3gnt3
   MetaNetX MNXR96190

10. Galactoside 2-alpha-L-fucosyltransferase 1
   Galactosylgloboside [Golgi] + Guanosine-5'-Diphosphate-L-Fucose [Golgi] + 1682.3 prot_O09160 [cytoplasm] -> Fucosyl Galactosylgloboside [Golgi] + GDP [Golgi] + H+ [Golgi]
   Genes: Fut1
   MetaNetX MNXR99719

11. Beta-galactoside alpha-2,3-sialyltransferase, Golgi apparatus
   Cytidine-5'-Monophosphate-N-Acetyl-Beta-Neuraminate [Golgi] + Galactosylgloboside [Golgi] + 1.18568 prot_D3Z3V2 [cytoplasm] -> Sialyl Galactosylgloboside [Golgi] + Cytidine 5'-Monophosphate [Golgi] + H+ [Golgi]
   Genes: St3gal2
   MetaNetX MNXR104389

12. Alpha-N-acetylgalactosaminide alpha-2,6-sialyltransferase 2
   Sialyl Galactosylgloboside [Golgi] + Cytidine-5'-Monophosphate-N-Acetyl-Beta-Neuraminate [Golgi] + 0.934707 prot_C0J8I2 [cytoplasm] -> Sialyl-(1,3)-Sialyl-(2,6)-Galactosylgloboside [Golgi] + Cytidine 5'-Monophosphate [Golgi] + H+ [Golgi]
   Genes: St6galnac2
   MetaNetX MNXR104555

13. Alpha-N-acetylgalactosaminide alpha-2,6-sialyltransferase 2
   Sialyl Galactosylgloboside [Golgi] + Cytidine-5'-Monophosphate-N-Acetyl-Beta-Neuraminate [Golgi] + 0.934707 prot_C0J8I2 [cytoplasm] -> Salyl-(2,3)-Sialyl-(2,6)-Galactosylgloboside [Golgi] + Cytidine 5'-Monophosphate [Golgi] + H+ [Golgi]
   Genes: St6galnac2
   MetaNetX MNXR104557

14. Beta-galactoside alpha-2,3-sialyltransferase
   Sialyl Galactosylgloboside [Golgi] + Cytidine-5'-Monophosphate-N-Acetyl-Beta-Neuraminate [Golgi] + 0.554528 prot_A1E2I1 [cytoplasm] -> Disialyl-Galactosylgloboside [Golgi] + Cytidine 5'-Monophosphate [Golgi] + H+ [Golgi]
   Genes: St8sia1
   MetaNetX MNXR104576

15. UDP-GlcNAc:betaGal beta-1,3-N-acetylglucosaminyltransferase 3, Golgi apparatus
   N-Acetyl-D-Galactosamine [Golgi] + Globoside [Golgi] + 3.20502 prot_Q3UNJ7 [cytoplasm] -> Beta-GalNac-Globoside [Golgi] + H2O [Golgi]
   Genes: B3gnt3
   MetaNetX MNXR96192

16. Globoside alpha-1,3-N-acetylgalactosaminyltransferase 1
   Globoside [Golgi] + 95343.7 prot_Q8VI38 [cytoplasm] + Uridine-5'-Diphosphate-N-Acetyl-D-Galactosamine [Golgi] -> Alpha-GalNac-Globoside [Golgi] + H+ [Golgi] + Uridine Diphosphate [Golgi]
   Genes: Gbgt1
   MetaNetX MNXR100055

17. UDP-GlcNAc:betaGal beta-1,3-N-acetylglucosaminyltransferase 3, Golgi apparatus
   148.028 prot_Q3UNJ7 [cytoplasm] + Trihexosyl Ceramide [Golgi] + Uridine-5'-Diphosphate-D-Galactose [Golgi] -> Gal-Gal-Gal-Glc-Cer [Golgi] + H+ [Golgi] + Uridine Diphosphate [Golgi]
   Genes: B3gnt3
   MetaNetX MNXR96185

18. UDP-GlcNAc:betaGal beta-1,3-N-acetylglucosaminyltransferase 3, Golgi apparatus
   Gal-Gal-Gal-Glc-Cer [Golgi] + 148.028 prot_Q3UNJ7 [cytoplasm] + Uridine-5'-Diphosphate-D-Galactose [Golgi] -> Gal-Gal-Gal-Gal-Glc-Cer [Golgi] + H+ [Golgi] + Uridine Diphosphate [Golgi]
   Genes: B3gnt3
   MetaNetX MNXR96186

19. UDP-GlcNAc:betaGal beta-1,3-N-acetylglucosaminyltransferase 3, Golgi apparatus
   Gal-Gal-Gal-Gal-Glc-Cer [Golgi] + 148.028 prot_Q3UNJ7 [cytoplasm] + Uridine-5'-Diphosphate-D-Galactose [Golgi] -> Gal-Gal-Gal-Gal-Gal-Glc-Cer [Golgi] + H+ [Golgi] + Uridine Diphosphate [Golgi]
   Genes: B3gnt3
   MetaNetX MNXR96187

20. Beta-1,4 N-acetylgalactosaminyltransferase
   Galactosyl Glucosyl Ceramide [Golgi] + 0.794543 prot_Q8VDF0 [cytoplasm] + Uridine-5'-Diphosphate-N-Acetyl-D-Galactosamine [Golgi] -> Gibberellin A2 [Golgi] + H+ [Golgi] + Uridine Diphosphate [Golgi]
   Genes: B4galnt1
   MetaNetX MNXR99976

21. Beta-1,3-galactosyltransferase 4
   Gibberellin A2 [Golgi] + 277.347 prot_Q9Z0F0 [cytoplasm] + Uridine-5'-Diphosphate-D-Galactose [Golgi] -> Gibberellin A1 [Golgi] + H+ [Golgi] + Uridine Diphosphate [Golgi]
   Genes: B3galt4
   MetaNetX MNXR96157

22. CMP-N-acetylneuraminate-beta-galactosamide-alpha-2,3-sialyltransferase, Golgi apparatus
   Cytidine-5'-Monophosphate-N-Acetyl-Beta-Neuraminate [Golgi] + Gibberellin A1 [Golgi] + 33.1991 prot_D3Z3V2 [cytoplasm] -> Cytidine 5'-Monophosphate [Golgi] + Gm1B [Golgi] + H+ [Golgi]
   Genes: St3gal2
   MetaNetX MNXR104543

23. Alpha-N-Acetylgalactosaminide Alpha-2, 6-Sialyltransferase 3
   Cytidine-5'-Monophosphate-N-Acetyl-Beta-Neuraminate [Golgi] + Gm1B [Golgi] + 0.443352 prot_A0A0G2JF56 [cytoplasm] -> Cytidine 5'-Monophosphate [Golgi] + N-Acetylneuraminosyl-D-Galactosyl-N-Acetyl-D-Galactosaminyl-(N-Acetylneuraminosyl)-D-Galactosyl-D-Glucosylceramide Dianion [Golgi] + H+ [Golgi]
   Genes: St6galnac3

24. Sialytransferase 7 ((alpha-N-acetylneuraminyl 2,3-betagalactosyl-1,3)-N-acetyl galactosaminide alpha-2,6-sialytransferase) F
   Cytidine-5'-Monophosphate-N-Acetyl-Beta-Neuraminate [Golgi] + N-Acetylneuraminosyl-D-Galactosyl-N-Acetyl-D-Galactosaminyl-(N-Acetylneuraminosyl)-D-Galactosyl-D-Glucosylceramide Dianion [Golgi] + 0.934707 prot_C0J8I2 [cytoplasm] -> Cytidine 5'-Monophosphate [Golgi] + Gt1Aalpha [Golgi] + H+ [Golgi]
   Genes: St6galnac2
   MetaNetX MNXR104573

25. Alpha-N-acetylgalactosaminide alpha-2,6-sialyltransferase 2
   Cytidine-5'-Monophosphate-N-Acetyl-Beta-Neuraminate [Golgi] + Gt1Aalpha [Golgi] + 0.934707 prot_C0J8I2 [cytoplasm] -> Cytidine 5'-Monophosphate [Golgi] + Gq1Balpha [Golgi] + H+ [Golgi]
   Genes: St6galnac2
   MetaNetX MNXR104565

26. Beta-galactoside alpha-2,3-sialyltransferase
   Cytidine-5'-Monophosphate-N-Acetyl-Beta-Neuraminate [Golgi] + N-Acetylneuraminosyl-D-Galactosyl-N-Acetyl-D-Galactosaminyl-(N-Acetylneuraminosyl)-D-Galactosyl-D-Glucosylceramide Dianion [Golgi] + 0.280884 prot_P70126 [cytoplasm] -> Cytidine 5'-Monophosphate [Golgi] + Gt1A [Golgi] + H+ [Golgi]
   Genes: St8sia5
   MetaNetX MNXR104584

27. Alpha-N-Acetylgalactosaminide Alpha-2, 6-Sialyltransferase 3
   Cytidine-5'-Monophosphate-N-Acetyl-Beta-Neuraminate [Golgi] + Gm1B [Golgi] + 0.0888867 prot_A0A0A6YW64 [cytoplasm] -> Cytidine 5'-Monophosphate [Golgi] + N-Acetylneuraminosyl-D-Galactosyl-N-Acetyl-D-Galactosaminyl-(N-Acetylneuraminosyl)-D-Galactosyl-D-Glucosylceramide Dianion [Golgi] + H+ [Golgi]
   Genes: St6galnac6

28. Alpha-N-Acetylgalactosaminide Alpha-2, 6-Sialyltransferase 3
   Cytidine-5'-Monophosphate-N-Acetyl-Beta-Neuraminate [Golgi] + Gm1B [Golgi] + 1.15057 prot_Q6GTI0 [cytoplasm] -> Cytidine 5'-Monophosphate [Golgi] + N-Acetylneuraminosyl-D-Galactosyl-N-Acetyl-D-Galactosaminyl-(N-Acetylneuraminosyl)-D-Galactosyl-D-Glucosylceramide Dianion [Golgi] + H+ [Golgi]
   Genes: St6galnac5

29. Beta-galactoside alpha-2,3-sialyltransferase
   Cytidine-5'-Monophosphate-N-Acetyl-Beta-Neuraminate [Golgi] + Gm1B [Golgi] + 0.280884 prot_P70126 [cytoplasm] -> Cytidine 5'-Monophosphate [Golgi] + Gd1C [Golgi] + H+ [Golgi]
   Genes: St8sia5
   MetaNetX MNXR104586

30. Alpha-N-acetylgalactosaminide alpha-2,6-sialyltransferase 2
   Cytidine-5'-Monophosphate-N-Acetyl-Beta-Neuraminate [Golgi] + Gibberellin A2 [Golgi] + 23.1911 prot_C0J8I2 [cytoplasm] -> Cytidine 5'-Monophosphate [Golgi] + Gm2Alpha [Golgi] + H+ [Golgi]
   Genes: St6galnac2
   MetaNetX MNXR104559

31. UDP-GlcNAc:betaGal beta-1,3-N-acetylglucosaminyltransferase 3, Golgi apparatus
   Gm2Alpha [Golgi] + 4.60643 prot_Q3UNJ7 [cytoplasm] + Uridine-5'-Diphosphate-D-Galactose [Golgi] -> Gm1Alpha [Golgi] + H+ [Golgi] + Uridine Diphosphate [Golgi]
   Genes: B3gnt3
   MetaNetX MNXR96193

32. Alpha-N-acetylgalactosaminide alpha-2,6-sialyltransferase 2
   Cytidine-5'-Monophosphate-N-Acetyl-Beta-Neuraminate [Golgi] + Gm1Alpha [Golgi] + 0.934707 prot_C0J8I2 [cytoplasm] -> Cytidine 5'-Monophosphate [Golgi] + Gd1Beta [Golgi] + H+ [Golgi]
   Genes: St6galnac2
   MetaNetX MNXR104561

33. Lactosylceramide alpha-2,3-sialyltransferase, Golgi apparatus
   Cytidine-5'-Monophosphate-N-Acetyl-Beta-Neuraminate [Golgi] + Galactosyl Glucosyl Ceramide [Golgi] + 0.261763 prot_A0A0R4J1J3 [cytoplasm] -> Cytidine 5'-Monophosphate [Golgi] + Alpha-N-Acetylneuraminosyl-(2->3)-Beta-D-Galactosyl-(1->4)-Beta-D-Glucosylceramide [Golgi] + H+ [Golgi]
   Genes: St3gal5
   MetaNetX MNXR104391

34. Beta-1,4 N-acetylgalactosaminyltransferase
   Alpha-N-Acetylneuraminosyl-(2->3)-Beta-D-Galactosyl-(1->4)-Beta-D-Glucosylceramide [Golgi] + 0.794543 prot_Q8VDF0 [cytoplasm] + Uridine-5'-Diphosphate-N-Acetyl-D-Galactosamine [Golgi] -> N-Acetyl-Beta-D-Galactosaminyl-(1->4)-[Alpha-N-Acetylneuraminosyl-(2->3)]-Beta-D-Galactosyl-Beta-D-Glucosyl-(1<->1)-Ceramide Anion [Golgi] + H+ [Golgi] + Uridine Diphosphate [Golgi]
   Genes: B4galnt1
   MetaNetX MNXR99978

35. Beta-1,3-galactosyltransferase 4
   N-Acetyl-Beta-D-Galactosaminyl-(1->4)-[Alpha-N-Acetylneuraminosyl-(2->3)]-Beta-D-Galactosyl-Beta-D-Glucosyl-(1<->1)-Ceramide Anion [Golgi] + 143.181 prot_Q9Z0F0 [cytoplasm] + Uridine-5'-Diphosphate-D-Galactose [Golgi] -> Ganglioside Gm1 [Golgi] + H+ [Golgi] + Uridine Diphosphate [Golgi]
   Genes: B3galt4
   MetaNetX MNXR96159

36. CMP-N-acetylneuraminate-beta-galactosamide-alpha-2,3-sialyltransferase, Golgi apparatus
   Cytidine-5'-Monophosphate-N-Acetyl-Beta-Neuraminate [Golgi] + Ganglioside Gm1 [Golgi] + 1.50318 prot_D3Z3V2 [cytoplasm] -> Cytidine 5'-Monophosphate [Golgi] + N-Acetylneuraminosyl-D-Galactosyl-N-Acetyl-D-Galactosaminyl-(N-Acetylneuraminosyl)-D-Galactosyl-D-Glucosylceramide Dianion [Golgi] + H+ [Golgi]
   Genes: St3gal2
   MetaNetX MNXR104545

37. Beta-galactoside alpha-2,3-sialyltransferase
   Cytidine-5'-Monophosphate-N-Acetyl-Beta-Neuraminate [Golgi] + Alpha-N-Acetylneuraminosyl-(2->3)-Beta-D-Galactosyl-(1->4)-Beta-D-Glucosylceramide [Golgi] + 0.554528 prot_A1E2I1 [cytoplasm] -> Cytidine 5'-Monophosphate [Golgi] + Gd3 [Golgi] + H+ [Golgi]
   Genes: St8sia1
   MetaNetX MNXR104578

38. Beta-1,4 N-acetylgalactosaminyltransferase
   Gd3 [Golgi] + 0.794543 prot_Q8VDF0 [cytoplasm] + Uridine-5'-Diphosphate-N-Acetyl-D-Galactosamine [Golgi] -> GalNac-Beta1->4(Neuac-Alpha2->8Neuac2->3)Gal-Beta1->4Glc-Beta1->1'Cer [Golgi] + H+ [Golgi] + Uridine Diphosphate [Golgi]
   Genes: B4galnt1
   MetaNetX MNXR99980

39. Beta-1,3-galactosyltransferase 4
   GalNac-Beta1->4(Neuac-Alpha2->8Neuac2->3)Gal-Beta1->4Glc-Beta1->1'Cer [Golgi] + 143.181 prot_Q9Z0F0 [cytoplasm] + Uridine-5'-Diphosphate-D-Galactose [Golgi] -> Gd1B [Golgi] + H+ [Golgi] + Uridine Diphosphate [Golgi]
   Genes: B3galt4
   MetaNetX MNXR96161

40. CMP-N-acetylneuraminate-beta-galactosamide-alpha-2,3-sialyltransferase, Golgi apparatus
   Cytidine-5'-Monophosphate-N-Acetyl-Beta-Neuraminate [Golgi] + Gd1B [Golgi] + 0.203336 prot_D3Z3V2 [cytoplasm] -> Cytidine 5'-Monophosphate [Golgi] + Gt1B [Golgi] + H+ [Golgi]
   Genes: St3gal2
   MetaNetX MNXR104547

41. Sialytransferase 7 ((alpha-N-acetylneuraminyl 2,3-betagalactosyl-1,3)-N-acetyl galactosaminide alpha-2,6-sialytransferase) F
   Cytidine-5'-Monophosphate-N-Acetyl-Beta-Neuraminate [Golgi] + Gt1B [Golgi] + 0.0168674 prot_A0A0A6YW64 [cytoplasm] -> Cytidine 5'-Monophosphate [Golgi] + Gq1Balpha [Golgi] + H+ [Golgi]
   Genes: St6galnac6
   MetaNetX MNXR104574

42. Beta-galactoside alpha-2,3-sialyltransferase
   Cytidine-5'-Monophosphate-N-Acetyl-Beta-Neuraminate [Golgi] + Gt1B [Golgi] + 0.861034 prot_P70126 [cytoplasm] -> Cytidine 5'-Monophosphate [Golgi] + Gq1B [Golgi] + H+ [Golgi]
   Genes: St8sia5
   MetaNetX MNXR104582

43. Ganglioside O-acetylation
   Acetyl Coenzyme A [Golgi] + Gd3 [Golgi] + 48.8507 prot_Q3UWI3 [cytoplasm] -> CoA [Golgi] + 9-O-Acetylated Gd3 [Golgi]
   Genes: Slc33a1
   MetaNetX MNXR100036

44. Beta-galactoside alpha-2,3-sialyltransferase
   Cytidine-5'-Monophosphate-N-Acetyl-Beta-Neuraminate [Golgi] + Gd3 [Golgi] + 0.280884 prot_P70126 [cytoplasm] -> Cytidine 5'-Monophosphate [Golgi] + Gt3 [Golgi] + H+ [Golgi]
   Genes: St8sia5
   MetaNetX MNXR104580

45. Beta-1,4 N-acetylgalactosaminyltransferase
   Gt3 [Golgi] + 0.794543 prot_Q8VDF0 [cytoplasm] + Uridine-5'-Diphosphate-N-Acetyl-D-Galactosamine [Golgi] -> Gt2 [Golgi] + H+ [Golgi] + Uridine Diphosphate [Golgi]
   Genes: B4galnt1
   MetaNetX MNXR99982

46. Beta-1,3-galactosyltransferase 4
   Gt2 [Golgi] + 55.1756 prot_Q9Z0F0 [cytoplasm] + Uridine-5'-Diphosphate-D-Galactose [Golgi] -> Gt1C [Golgi] + H+ [Golgi] + Uridine Diphosphate [Golgi]
   Genes: B3galt4
   MetaNetX MNXR96163

47. Alpha-N-acetylgalactosaminide alpha-2,6-sialyltransferase 2
   Cytidine-5'-Monophosphate-N-Acetyl-Beta-Neuraminate [Golgi] + Gt1C [Golgi] + 0.934707 prot_C0J8I2 [cytoplasm] -> Cytidine 5'-Monophosphate [Golgi] + Gq1C [Golgi] + H+ [Golgi]
   Genes: St6galnac2
   MetaNetX MNXR104567

48. Alpha-N-acetylgalactosaminide alpha-2,6-sialyltransferase 2
   Cytidine-5'-Monophosphate-N-Acetyl-Beta-Neuraminate [Golgi] + Gq1C [Golgi] + 3.00983 prot_C0J8I2 [cytoplasm] -> Cytidine 5'-Monophosphate [Golgi] + Gp1C [Golgi] + H+ [Golgi]
   Genes: St6galnac2
   MetaNetX MNXR104569

49. Beta-galactoside alpha-2,3-sialyltransferase
   Cytidine-5'-Monophosphate-N-Acetyl-Beta-Neuraminate [Golgi] + Gq1C [Golgi] + 0.938358 prot_P70126 [cytoplasm] -> Cytidine 5'-Monophosphate [Golgi] + Gp1C Alpha [Golgi] + H+ [Golgi]
   Genes: St8sia5
   MetaNetX MNXR104588

50. Ganglioside O-acetylation
   Acetyl Coenzyme A [Golgi] + Gt3 [Golgi] + 48.8507 prot_Q3UWI3 [cytoplasm] -> CoA [Golgi] + 9-O-Acetylated Gt3 [Golgi]
   Genes: Slc33a1
   MetaNetX MNXR100038

51. Beta-Galactosidase, Lysosomal
   Ganglioside Gm1 [lysosome] + H2O [lysosome] + 0.0381645 prot_A2A5J8 [cytoplasm] + 0.096851 prot_E9PZ00 [cytoplasm] + 0.0711808 prot_O35657 [cytoplasm] + 0.116723 prot_Q3TAW7 [cytoplasm] + 0.0920637 prot_Q571E4 [cytoplasm] -> D-Galactose [lysosome] + N-Acetyl-Beta-D-Galactosaminyl-(1->4)-[Alpha-N-Acetylneuraminosyl-(2->3)]-Beta-D-Galactosyl-Beta-D-Glucosyl-(1<->1)-Ceramide Anion [lysosome]
   Genes: Ctsa and Glb1 and Galns and Neu1 and Psap

52. Hexosaminidase A, Lysosomal
   N-Acetyl-Beta-D-Galactosaminyl-(1->4)-[Alpha-N-Acetylneuraminosyl-(2->3)]-Beta-D-Galactosyl-Beta-D-Glucosyl-(1<->1)-Ceramide Anion [lysosome] + H2O [lysosome] + 6.32164 prot_Q3THQ0 [cytoplasm] + 6.38221 prot_Q3TXR9 [cytoplasm] + 2.1746 prot_Q5F1Z8 [cytoplasm] -> N-Acetyl-D-Galactosamine [lysosome] + Alpha-N-Acetylneuraminosyl-(2->3)-Beta-D-Galactosyl-(1->4)-Beta-D-Glucosylceramide [lysosome]
   Genes: Hexa and Hexb and Gm2a

53. Sialidase, Lysosomal (Neu1)
   Alpha-N-Acetylneuraminosyl-(2->3)-Beta-D-Galactosyl-(1->4)-Beta-D-Glucosylceramide [lysosome] + H2O [lysosome] + 0.00373726 prot_A2A5J8 [cytoplasm] + 0.00697039 prot_O35657 [cytoplasm] + 0.0114302 prot_Q3TAW7 [cytoplasm] + 0.00901535 prot_Q571E4 [cytoplasm] -> N-Acetylneuraminate [lysosome] + Galactosyl Glucosyl Ceramide [lysosome]
   Genes: Glb1 and Neu1 and Ctsa and Galns

54. Beta-galactosidase
   Galactosyl Glucosyl Ceramide [lysosome] + H2O [lysosome] + 0.00373726 prot_A2A5J8 [cytoplasm] + 0.00697039 prot_O35657 [cytoplasm] + 0.0114302 prot_Q3TAW7 [cytoplasm] + 0.00901535 prot_Q571E4 [cytoplasm] -> D-Galactose [lysosome] + D-Glucosyl-N-Acylsphingosine [lysosome]
   Genes: Ctsa and Glb1 and Galns and Neu1
   MetaNetX MNXR100152

55. Glucosylceramidase
   D-Glucosyl-N-Acylsphingosine [lysosome] + H2O [lysosome] + 0.343516 prot_A0A0G2JDK2 [cytoplasm] -> N-Acylsphingosine [lysosome] + D-Glucose [lysosome]
   Genes: Gba1
   MetaNetX MNXR100050

56. Beta-galactosidase
   Galactosyl Glucosyl Ceramide [lysosome] + H2O [lysosome] + 0.00373726 prot_A2A5J8 [cytoplasm] + 0.0114302 prot_Q3TAW7 [cytoplasm] -> D-Galactose [lysosome] + D-Glucosyl-N-Acylsphingosine [lysosome]
   Genes: Ctsa and Glb1
   MetaNetX MNXR100152

57. Beta-Galactosidase, Lysosomal
   Ganglioside Gm1 [lysosome] + H2O [lysosome] + 0.0381645 prot_A2A5J8 [cytoplasm] + 0.0711808 prot_O35657 [cytoplasm] + 0.116723 prot_Q3TAW7 [cytoplasm] + 0.0920637 prot_Q571E4 [cytoplasm] + 0.0332415 prot_Q5F1Z8 [cytoplasm] -> D-Galactose [lysosome] + N-Acetyl-Beta-D-Galactosaminyl-(1->4)-[Alpha-N-Acetylneuraminosyl-(2->3)]-Beta-D-Galactosyl-Beta-D-Glucosyl-(1<->1)-Ceramide Anion [lysosome]
   Genes: Ctsa and Glb1 and Galns and Neu1 and Gm2a

58. Beta-Galactosidase, Lysosomal
   Ganglioside Gm1 [lysosome] + H2O [lysosome] + 0.0381645 prot_A2A5J8 [cytoplasm] + 0.096851 prot_E9PZ00 [cytoplasm] + 0.116723 prot_Q3TAW7 [cytoplasm] -> D-Galactose [lysosome] + N-Acetyl-Beta-D-Galactosaminyl-(1->4)-[Alpha-N-Acetylneuraminosyl-(2->3)]-Beta-D-Galactosyl-Beta-D-Glucosyl-(1<->1)-Ceramide Anion [lysosome]
   Genes: Ctsa and Glb1 and Psap

59. Beta-Galactosidase, Lysosomal
   Ganglioside Gm1 [lysosome] + H2O [lysosome] + 0.0381645 prot_A2A5J8 [cytoplasm] + 0.116723 prot_Q3TAW7 [cytoplasm] + 0.0332415 prot_Q5F1Z8 [cytoplasm] -> D-Galactose [lysosome] + N-Acetyl-Beta-D-Galactosaminyl-(1->4)-[Alpha-N-Acetylneuraminosyl-(2->3)]-Beta-D-Galactosyl-Beta-D-Glucosyl-(1<->1)-Ceramide Anion [lysosome]
   Genes: Ctsa and Glb1 and Gm2a

60. Beta-Galactosidase, Lysosomal
   Gibberellin A1 [lysosome] + H2O [lysosome] + 28.3808 prot_A2A5J8 [cytoplasm] + 72.0228 prot_E9PZ00 [cytoplasm] + 52.9333 prot_O35657 [cytoplasm] + 86.8008 prot_Q3TAW7 [cytoplasm] + 68.4627 prot_Q571E4 [cytoplasm] -> Gibberellin A2 [lysosome] + D-Galactose [lysosome]
   Genes: Ctsa and Glb1 and Galns and Neu1 and Psap

61. Hexosaminidase A;Lysosomal Or Hexosaminidase B;Lysosomal
   Gibberellin A2 [lysosome] + H2O [lysosome] + 6.32164 prot_Q3THQ0 [cytoplasm] + 6.38221 prot_Q3TXR9 [cytoplasm] + 2.1746 prot_Q5F1Z8 [cytoplasm] -> N-Acetyl-D-Galactosamine [lysosome] + Galactosyl Glucosyl Ceramide [lysosome]
   Genes: Hexa and Hexb and Gm2a

62. Hexosaminidase A;Lysosomal Or Hexosaminidase B;Lysosomal
   Gibberellin A2 [lysosome] + H2O [lysosome] + 6.38221 prot_Q3TXR9 [cytoplasm] + 2.1746 prot_Q5F1Z8 [cytoplasm] -> N-Acetyl-D-Galactosamine [lysosome] + Galactosyl Glucosyl Ceramide [lysosome]
   Genes: Hexb and Gm2a

63. Beta-Galactosidase, Lysosomal
   Gibberellin A1 [lysosome] + H2O [lysosome] + 28.3808 prot_A2A5J8 [cytoplasm] + 52.9333 prot_O35657 [cytoplasm] + 86.8008 prot_Q3TAW7 [cytoplasm] + 68.4627 prot_Q571E4 [cytoplasm] + 24.7198 prot_Q5F1Z8 [cytoplasm] -> Gibberellin A2 [lysosome] + D-Galactose [lysosome]
   Genes: Ctsa and Glb1 and Galns and Neu1 and Gm2a

64. Beta-Galactosidase, Lysosomal
   Gibberellin A1 [lysosome] + H2O [lysosome] + 33.4228 prot_A2A5J8 [cytoplasm] + 84.818 prot_E9PZ00 [cytoplasm] + 102.221 prot_Q3TAW7 [cytoplasm] -> Gibberellin A2 [lysosome] + D-Galactose [lysosome]
   Genes: Ctsa and Glb1 and Psap

65. Beta-Galactosidase, Lysosomal
   Gibberellin A1 [lysosome] + H2O [lysosome] + 70.8763 prot_A2A5J8 [cytoplasm] + 216.77 prot_Q3TAW7 [cytoplasm] + 61.7337 prot_Q5F1Z8 [cytoplasm] -> Gibberellin A2 [lysosome] + D-Galactose [lysosome]
   Genes: Ctsa and Glb1 and Gm2a

66. Beta-Galactosidase, Lysosomal
   Gd1B [lysosome] + H2O [lysosome] + 2031.14 prot_Q3TAW7 [cytoplasm] -> D-Galactose [lysosome] + GalNac-Beta1->4(Neuac-Alpha2->8Neuac2->3)Gal-Beta1->4Glc-Beta1->1'Cer [lysosome]
   Genes: Glb1

67. Hexosaminidase A, Lysosomal
   GalNac-Beta1->4(Neuac-Alpha2->8Neuac2->3)Gal-Beta1->4Glc-Beta1->1'Cer [lysosome] + H2O [lysosome] + 6.32164 prot_Q3THQ0 [cytoplasm] + 6.38221 prot_Q3TXR9 [cytoplasm] -> N-Acetyl-D-Galactosamine [lysosome] + Gd3 [lysosome]
   Genes: Hexa and Hexb

68. Galactosylceramide sulfotransferase
   D-Galactosyl-N-Acylsphingosine [Golgi] + 3'-Phosphoadenylyl Sulfate [Golgi] + 2.03271e+07 prot_Q9JHE4 [cytoplasm] -> H+ [Golgi] + Adenosine 3,5-Bismonophosphate [Golgi] + Sulfatide Galactocerebroside [Golgi]
   Genes: Gal3st1
   MetaNetX MNXR99924

69. Galactosylceramide sulfotransferase, EC 2.8.2.11
   Digalactosylceramide [Golgi] + 3'-Phosphoadenylyl Sulfate [Golgi] + 2.03271e+07 prot_Q9JHE4 [cytoplasm] -> Digalactosylceramidesulfate [Golgi] + H+ [Golgi] + Adenosine 3,5-Bismonophosphate [Golgi]
   Genes: Gal3st1
   MetaNetX MNXR99926

70. Ganglioside O-acetylation
   Acetyl Coenzyme A + Gd3 + 48.8507 prot_Q3UWI3 -> CoA + 9-O-Acetylated Gd3  (cytoplasm)
   Genes: Slc33a1
   MetaNetX MNXR100036

71. Ganglioside O-acetylation
   Acetyl Coenzyme A + Gt3 + 48.8507 prot_Q3UWI3 -> CoA + 9-O-Acetylated Gt3  (cytoplasm)
   Genes: Slc33a1
   MetaNetX MNXR100038

72. Alpha-Galactosidase, Lysosomal
   H2O [lysosome] + 0.0119597 prot_A2BDV6 [cytoplasm] + 0.0842667 prot_E9PZ00 [cytoplasm] + Trihexosyl Ceramide [lysosome] -> D-Galactose [lysosome] + Galactosyl Glucosyl Ceramide [lysosome]
   Genes: Gla and Psap

73. Galactosidase, alpha
   Digalactosylceramide [lysosome] + H2O [lysosome] + 0.0119597 prot_A2BDV6 [cytoplasm] -> D-Galactose [lysosome] + D-Galactosyl-N-Acylsphingosine [lysosome]
   Genes: Gla
   MetaNetX MNXR100150

74. Ceramide Cholinephosphotransferase
   Cytidine-5'-Diphosphatecholine [endoplasmic_reticulum] + N-Acylsphingosine [endoplasmic_reticulum] + 0.915963 prot_standard [cytoplasm] -> Cytidine 5'-Monophosphate [endoplasmic_reticulum] + H+ [endoplasmic_reticulum] + Sphingomyelin [endoplasmic_reticulum]

75. Phosphatidate Phosphatase
   H2O [extracellular] + 0.0250251 prot_Q61469 [cytoplasm] + Sphingosine 1-Phosphate [extracellular] -> Orthophosphate [extracellular] + Sphingosine [extracellular]
   Genes: Plpp1

76. Sphingomyelin Phosphodiesterase
   H2O + 0.0065591 prot_Q3US57 + Sphingomyelin -> Choline Phosphate + N-Acylsphingosine + H+  (cytoplasm)
   Genes: Smpd3

77. S-Adenosyl-L-methionine:phosphodimethylethanolamine N-methyltransferase Glycerophospholipid metabolism EC:2.1.1.103 (reversible)
   S-Adenosyl-L-Homocysteine + Choline Phosphate + 0.915963 prot_standard -> Phosphodimethylethanolamine + S-Adenosyl-L-Methionine  (cytoplasm)
   Rhea 25325, 25326; KEGG R06869; MetaNetX MNXR105386

78. S-Adenosyl-L-methionine:methylethanolamine phosphate N-methyltransferase Glycerophospholipid metabolism EC:2.1.1.103 (reversible)
   Phosphodimethylethanolamine + S-Adenosyl-L-Homocysteine + 2 H+ + 0.915963 prot_standard -> N-Methylethanolaminium Phosphate + S-Adenosyl-L-Methionine  (cytoplasm)
   Rhea 25321, 25322; KEGG R06868; MetaNetX MNXR105385

79. S-Adenosyl-L-methionine:methylethanolamine phosphate N-methyltransferase Glycerophospholipid metabolism EC:2.1.1.103
   N-Methylethanolaminium Phosphate + S-Adenosyl-L-Methionine + 0.915963 prot_standard -> Phosphodimethylethanolamine + S-Adenosyl-L-Homocysteine + 2 H+  (cytoplasm)
   Rhea 25321, 25322; KEGG R06868; MetaNetX MNXR105385

80. S-Adenosyl-L-methionine:phosphodimethylethanolamine N-methyltransferase Glycerophospholipid metabolism EC:2.1.1.103
   Phosphodimethylethanolamine + S-Adenosyl-L-Methionine + 0.915963 prot_standard -> S-Adenosyl-L-Homocysteine + Choline Phosphate  (cytoplasm)
   Rhea 25325, 25326; KEGG R06869; MetaNetX MNXR105386

81. Ceramide kinase
   ATP + N-Acylsphingosine + 0.211692 prot_D3Z254 -> ADP + Ceramide 1-Phosphate + H+  (cytoplasm)
   Genes: Cerk
   MetaNetX MNXR96640

82. Phosphatidate Phosphatase
   Ceramide 1-Phosphate + H2O + 0.0250251 prot_Q61469 -> N-Acylsphingosine + Orthophosphate  (cytoplasm)
   Genes: Plpp1

83. Ceramide Diffusion (reversible)
   N-Acylsphingosine [cytoplasm] -> N-Acylsphingosine [extracellular]

84. Ceramide Diffusion
   N-Acylsphingosine [extracellular] -> N-Acylsphingosine [cytoplasm]

85. Sphingosine N-Acyltransferase
   CoA + N-Acylsphingosine + H+ + 0.0995134 prot_H3BKZ9 -> Acyl Coenzyme A-Ld-Sm-Pool + Sphingosine  (cytoplasm)
   Genes: Cers4

86. Sphingosine N-Acyltransferase
   Acyl Coenzyme A-Ld-Sm-Pool + 0.430537 prot_H3BKZ9 + Sphinganine -> CoA + Dihydroceramide + H+  (cytoplasm)
   Genes: Cers4

87. Sphingolipid C-4 Hydroxylase (Des2)
   Dihydroceramide + H+ + NADPH + Oxygen + 150.903 prot_A0A1Y7VIS8 -> H2O + NADP+ + Phytoceramide  (cytoplasm)
   Genes: Degs2

88. Dihydroceramide desaturase
   Dihydroceramide + NADP+ + 1.31217 prot_F6S3U4 -> N-Acylsphingosine + H+ + NADPH  (cytoplasm)
   Genes: Degs1
   MetaNetX MNXR97385

89. Sphingosine N-Acyltransferase
   CoA + N-Acylsphingosine + H+ + 3.26057 prot_H3BJ49 -> Acyl Coenzyme A-Ld-Sm-Pool + Sphingosine  (cytoplasm)
   Genes: Cers5

90. Sphingosine N-Acyltransferase
   Acyl Coenzyme A-Ld-Sm-Pool + 3.34509 prot_H3BJ49 + Sphinganine -> CoA + Dihydroceramide + H+  (cytoplasm)
   Genes: Cers5

91. Dihydroceramide desaturase
   Dihydroceramide + NADP+ + 77.1368 prot_A0A1Y7VIS8 -> N-Acylsphingosine + H+ + NADPH  (cytoplasm)
   Genes: Degs2
   MetaNetX MNXR97385

92. Sphingosine N-Acyltransferase
   CoA + N-Acylsphingosine + H+ + 0.284695 prot_D3YTM0 -> Acyl Coenzyme A-Ld-Sm-Pool + Sphingosine  (cytoplasm)
   Genes: Cers2

93. Sphingosine N-Acyltransferase
   Acyl Coenzyme A-Ld-Sm-Pool + 2.86786 prot_D3YTM0 + Sphinganine -> CoA + Dihydroceramide + H+  (cytoplasm)
   Genes: Cers2

94. Dihydroceramide desaturase
   Dihydroceramide + FAD + 2.1053 prot_F6S3U4 -> N-Acylsphingosine + FADH2  (cytoplasm)
   Genes: Degs1
   MetaNetX MNXR97387

95. Sphingosine N-Acyltransferase
   CoA + N-Acylsphingosine + H+ + 373186 prot_Q1A3B0 -> Acyl Coenzyme A-Ld-Sm-Pool + Sphingosine  (cytoplasm)
   Genes: Cers3

96. Sphingosine N-Acyltransferase
   Acyl Coenzyme A-Ld-Sm-Pool + 373186 prot_Q1A3B0 + Sphinganine -> CoA + Dihydroceramide + H+  (cytoplasm)
   Genes: Cers3

97. Dihydroceramide desaturase
   Dihydroceramide + FAD + 176.626 prot_A0A1Y7VIS8 -> N-Acylsphingosine + FADH2  (cytoplasm)
   Genes: Degs2
   MetaNetX MNXR97387

98. Sphingosine N-Acyltransferase
   CoA + N-Acylsphingosine + H+ + 6.81359 prot_H3BL08 -> Acyl Coenzyme A-Ld-Sm-Pool + Sphingosine  (cytoplasm)
   Genes: Cers6

99. Sphingosine N-Acyltransferase
   Acyl Coenzyme A-Ld-Sm-Pool + 10.5994 prot_H3BL08 + Sphinganine -> CoA + Dihydroceramide + H+  (cytoplasm)
   Genes: Cers6

100. Ceramidase
   Dihydroceramide + H2O + H+ + 1.19244 prot_D3YTU8 -> Fatty-Acid-Ld-Sm-Pool + Sphinganine  (cytoplasm)
   Genes: Acer3

101. Ceramidase (reversible)
   Fatty-Acid-Ld-Sm-Pool + 1.80655 prot_D3YTU8 + Sphinganine -> Dihydroceramide + H2O + H+  (cytoplasm)
   Genes: Acer3

102. Ceramidase
   Dihydroceramide + H2O + H+ + 0.381546 prot_Q3TWT5 -> Fatty-Acid-Ld-Sm-Pool + Sphinganine  (cytoplasm)
   Genes: Asah1

103. Ceramidase (reversible)
   Fatty-Acid-Ld-Sm-Pool + 0.381546 prot_Q3TWT5 + Sphinganine -> Dihydroceramide + H2O + H+  (cytoplasm)
   Genes: Asah1

104. Ceramidase
   Dihydroceramide + H2O + H+ + 0.2741 prot_Q8R4X1 -> Fatty-Acid-Ld-Sm-Pool + Sphinganine  (cytoplasm)
   Genes: Acer1

105. Ceramidase (reversible)
   Fatty-Acid-Ld-Sm-Pool + 0.2741 prot_Q8R4X1 + Sphinganine -> Dihydroceramide + H2O + H+  (cytoplasm)
   Genes: Acer1

106. Ceramidase
   Dihydroceramide + H2O + H+ + 0.268008 prot_Q8VD53 -> Fatty-Acid-Ld-Sm-Pool + Sphinganine  (cytoplasm)
   Genes: Acer2

107. Ceramidase (reversible)
   Fatty-Acid-Ld-Sm-Pool + 0.268008 prot_Q8VD53 + Sphinganine -> Dihydroceramide + H2O + H+  (cytoplasm)
   Genes: Acer2

108. Ceramidase
   Dihydroceramide + H2O + H+ + 0.288769 prot_A0A494B8X7 -> Fatty-Acid-Ld-Sm-Pool + Sphinganine  (cytoplasm)
   Genes: Asah2

109. Ceramidase (reversible)
   Fatty-Acid-Ld-Sm-Pool + 0.288769 prot_A0A494B8X7 + Sphinganine -> Dihydroceramide + H2O + H+  (cytoplasm)
   Genes: Asah2

110. RE2675C
   Dihydroceramide + H+ + NADH + Oxygen + 0.915963 prot_standard -> N-Acylsphingosine + 2 H2O + NAD+  (cytoplasm)

111. Sphingosine N-Acyltransferase
   CoA + N-Acylsphingosine + H+ + 16.1973 prot_P27545 -> Acyl Coenzyme A-Ld-Sm-Pool + Sphingosine  (cytoplasm)
   Genes: Cers1

112. Sphingosine N-Acyltransferase
   Acyl Coenzyme A-Ld-Sm-Pool + 21.1846 prot_P27545 + Sphinganine -> CoA + Dihydroceramide + H+  (cytoplasm)
   Genes: Cers1

113. Sphingosine kinase, EC 2.7.1.91
   ATP + 214.875 prot_A0A1B0GS43 + Sphingosine -> ADP + H+ + Sphingosine 1-Phosphate  (cytoplasm)
   Genes: Sphk2
   MetaNetX MNXR104485

114. Sphingosine 1-phosphate phosphatase, EC 3.1.3.4
   H2O + 0.0250251 prot_Q61469 + Sphingosine 1-Phosphate -> Orthophosphate + Sphingosine  (cytoplasm)
   Genes: Plpp1
   MetaNetX MNXR104282

115. Sphingosine kinase, EC 2.7.1.91
   ATP + 88399.7 prot_O88885 + Sphingosine -> ADP + H+ + Sphingosine 1-Phosphate  (cytoplasm)
   Genes: Sphk1
   MetaNetX MNXR104485

116. Sphingosine 1-phosphate phosphatase, EC 3.1.3.4
   H2O + 0.817075 prot_D6RH34 + Sphingosine 1-Phosphate -> Orthophosphate + Sphingosine  (cytoplasm)
   Genes: Lpin2
   MetaNetX MNXR104282

117. Sphingosine 1-phosphate phosphatase, EC 3.1.3.4
   H2O + 15.7229 prot_A0A1Y7VJ01 + Sphingosine 1-Phosphate -> Orthophosphate + Sphingosine  (cytoplasm)
   Genes: Lpin1
   MetaNetX MNXR104282

118. Sphingosine 1-phosphate phosphatase, EC 3.1.3.4
   H2O + 0.0740082 prot_Q99PI4 + Sphingosine 1-Phosphate -> Orthophosphate + Sphingosine  (cytoplasm)
   Genes: Lpin3
   MetaNetX MNXR104282

119. Sphingosine 1-phosphate phosphatase, EC 3.1.3.4
   H2O + 0.0140882 prot_A0A1W2P7I9 + Sphingosine 1-Phosphate -> Orthophosphate + Sphingosine  (cytoplasm)
   Genes: Plpp2
   MetaNetX MNXR104282

120. Sphingosine 1-phosphate phosphatase, EC 3.1.3.4
   H2O + 0.0276334 prot_Q99JY8 + Sphingosine 1-Phosphate -> Orthophosphate + Sphingosine  (cytoplasm)
   Genes: Plpp3
   MetaNetX MNXR104282

121. Sphinganine-1-phosphate palmitaldehyde-lyase Sphingolipid metabolism EC:4.1.2.27
   0.0337059 prot_D3YY13 + Sphingosine 1-Phosphate -> Hexadecenal + Ethanolamine Phosphate  (cytoplasm)
   Genes: Sgpl1
   MetaNetX MNXR104367

122. Hexadecanal:NADP+ delta2-oxidoreductase EC:1.3.1.27
   Hexadecenal + H+ + NADPH + 0.915963 prot_standard -> Hexadecanal + NADP+  (cytoplasm)
   MetaNetX MNXR105474